Pathway: Sulfur metabolism - Helicobacter pylori Shi470
KEGG pathway hps00920
Organism: Helicobacter pylori Shi470 (Prokaryotes > Bacteria > Campylobacterota > Helicobacter)
Genes are placed on KEGG's reference pathway by orthology. The organism may not use every step.
Class: Metabolism > Energy metabolism

Sulfur is an essential element for life and the metabolism of organic sulfur compounds plays an important role in the global sulfur cycle. Sulfur occurs in various oxidation states ranging from +6 in sulfate to -2 in sulfide (H2S). Sulfate reduction can occur in both an energy consuming assimilatory pathway and an energy producing dissimilatory pathway. The assimilatory pathway, which is found in a wide range of organisms, produces reduced sulfur compounds for the biosynthesis of S-containing amino acids and does not lead to direct excretion of sulfide. In the dissimilatory pathway, which is restricted to obligatory anaerobic bacterial and archaeal lineages, sulfate (or sulfur) is the terminal electron acceptor of the respiratory chain producing large quantities of inorganic sulfide. Both pathways start from the activation of sulfate by reaction with ATP to form adenylyl sulfate (APS). In the assimilatory pathway APS is converted to 3'-phosphoadenylyl sulfate (PAPS) and then reduced to sulfite, and sulfite is further reduced to sulfide by the assimilatory sulfite reductase. In the dissimilatory pathway APS is directly reduced to sulfite, and sulfite is further reduced to sulfide by the dissimilatory sulfite reductase. The capacity for oxidation of sulfur is quite widespread among bacteria and archaea, comprising phototrophs and chemolithoautotrophs. The SOX (sulfur-oxidation) system is a well-known sulfur oxidation pathway and is found in both photosynthetic and non-photosynthetic sulfur-oxidizing bacteria. Green sulfur bacteria and purple sulfur bacteria carry out anoxygenic photosynthesis with reduced sulfur compounds such as sulfide and elemental sulfur, as well as thiosulfate (in some species with the SOX system), as the electron donor for photoautotrophic growth. In some chemolithoautotrophic sulfur oxidizers (such as Thiobacillus denitrificans), it has been suggested that dissimilatory sulfur reduction enzymes operate in the reverse direction, forming a sulfur oxidation pathway from sulfite to APS and then to sulfate.

Cysteine biosynthesis, serine => cysteine (module M00021, complete in this genome):
1) L-Serine => O-Acetyl-L-serine. L-Serine + Acetyl-CoA <=> O-Acetyl-L-serine + CoA (R00586, EC 2.3.1.30). Catalysed by serine O-acetyltransferase: HPSH_06265.
2) O-Acetyl-L-serine + Hydrogen sulfide => L-Cysteine. O-Acetyl-L-serine + Hydrogen sulfide <=> L-Cysteine + Acetate (R00897, EC 2.5.1.47). Catalysed by cysteine synthase: HPSH_00535.

Compounds on the reference map, across all species:
Acetate; Succinate; 3'-Phosphoadenylyl sulfate; Adenosine 3',5'-bisphosphate; Sulfate; L-Serine; Acetaldehyde; Sulfur; Sulfite; L-Cysteine; L-Homocysteine; Adenylyl sulfate; Taurine; L-Homoserine; Hydrogen sulfide; Thiosulfate; Methanethiol; Dimethyl sulfide; O-Acetyl-L-serine; O-Succinyl-L-homoserine; Trithionate; Tetrathionate; 2-(Methylthio)ethanesulfonate; S,S-Dimethyl-beta-propiothetin; 3-(Methylthio)propanoate; Dimethyl sulfone; Dimethyl sulfoxide; Methanesulfonic acid; Alkanesulfonate; S-Sulfanylglutathione; Polysulfide; 3-(Methylthio)propanoyl-CoA; 3-(Methylthio)acryloyl-CoA

Modules complete in this genome:
* Cysteine biosynthesis, serine => cysteine (M00021)
